SRR9206312.asm1 (Gibbons-Lab/2021_microbiome_course_data): Central Metabolism
Organism: an organism or community that the file does not name
7 reactions and 8 genes.
The model file names no subsystems; reactions are grouped by the subsystem or pathway that their identifiers have in BiGG, VMH, KEGG or MetaCyc, so a group may be only a fragment of its pathway.

1. 1,3-propanediol dehydrogenase, EC 1.1.1.202
   3-Hydroxypropanal + H+ + Nicotinamide adenine dinucleotide - reduced ⇌ 1,3-Propanediol + Nicotinamide adenine dinucleotide  (cytosol)
   Genes: k141_136_22

2. Isobutyryl-CoA mutase, EC 5.4.99.13
   Butanoyl-CoA ⇌ Isobutyryl-CoA  (cytosol)
   Genes: k141_121_50

3. Inositol 2-dehydrogenase, EC 1.1.1.18
   Myo-Inositol + Nicotinamide adenine dinucleotide → 2-Inosose + H+ + Nicotinamide adenine dinucleotide - reduced  (cytosol)
   Genes: k141_137_120

4. 3-oxoacid CoA-transferase (Succinyl-CoA: acetoacetate), EC 2.8.3.5
   Acetoacetate + Succinyl-CoA ⇌ Acetoacetyl-CoA + Succinate  (cytosol)
   Genes: k141_62_79

5. Fumarate reductase / succinate dehydrogenase (irreversible) (periplasmic, membrane potential dissipating)
   2 H+ [periplasm] + Menaquinone 8 [cytosol] + Succinate [cytosol] → Fumarate [cytosol] + 2 H+ [cytosol] + Menaquinol 8 [cytosol]
   Genes: k141_24_41 and k141_24_42 and k141_24_43

6. Pyruvate,phosphate dikinase., EC 2.7.9.1
   ATP + Phosphate + Pyruvate → AMP + H+ + Phosphoenolpyruvate + Diphosphate  (cytosol)
   Genes: k141_123_42

7. Vinylacetyl-CoA Delta-isomerase, EC 5.3.3.3
   Vinylacetyl-CoA ⇌ Crotonoyl-CoA  (cytosol)